One subsystem of Path2Models BMID000000142250, a genome-scale metabolic model of Escherichia coli O55:H7 str. RM12579: 8 reactions and 8 genes.
The model assigns no subsystems; reactions are grouped by the KEGG pathway of their KEGG reaction, so a group may be only a fragment of its pathway. Arrows are two-way because the pipeline did not curate directions.

reaction | equation | compartment | EC | gene rule | PMID
R02601 | H2O + 2-Hydroxy-2,4-pentadienoate ⇌ 4-hydroxy-2-oxopentanoate | intracellular | 4.2.1.-, 4.2.1.80 | ECO55CA74_02225 | -
4-hydroxy-2-oxopentanoate pyruvate-lyase (acetaldehyde-forming) | pyruvate + acetaldehyde ⇌ 4-hydroxy-2-oxopentanoate | intracellular | 4.1.3.39 | ECO55CA74_02235 | -
acetaldehyde:NAD+ oxidoreductase (CoA-acetylating) | H(+) + NADH(2-) + acetyl-CoA(4-) ⇌ CoA + acetaldehyde + NAD(+) | intracellular | 1.2.1.10 | ECO55CA74_02230 or ECO55CA74_07360 or ECO55CA74_14735 | -
biphenyl,NADH2:oxygen oxidoreductase (2,3-hydroxylating) | H(+) + NADH(2-) + biphenyl + dioxygen ⇌ (1S,2R)-3-phenylcyclohexa-3,5-diene-1,2-diol + NAD(+) | intracellular | 1.14.12.18 | ECO55CA74_15195 or ECO55CA74_15205 | -
biphenyl,NADH:oxygen oxidoreductase (2,3-hydroxylating) | H(+) + biphenyl + dioxygen + NADPH ⇌ (1S,2R)-3-phenylcyclohexa-3,5-diene-1,2-diol + NADP(+) | intracellular | 1.14.12.18 | ECO55CA74_15195 or ECO55CA74_15205 | -
R05262 | H(+) + dioxygen + NADPH + 4-chlorobiphenyl ⇌ NADP(+) + (1S,2R)-3-(4-chlorophenyl)cyclohexa-3,5-diene-1,2-diol | intracellular | 1.14.12.18 | ECO55CA74_15195 or ECO55CA74_15205 | -
biphenyl,NADH:oxygen oxidoreductase (2,3-hydroxylating) | H(+) + NADH(2-) + dioxygen + 4-chlorobiphenyl ⇌ (1S,2R)-3-(4-chlorophenyl)cyclohexa-3,5-diene-1,2-diol + NAD(+) | intracellular | 1.14.12.18 | ECO55CA74_15195 or ECO55CA74_15205 | -
R03966 | (3E)-2-oxohex-3-enedioate ⇌ (3E)-2-oxohex-3-enedioate | intracellular | 5.3.2.-, 5.3.2.6 | ECO55CA74_08920 | -

Subsystem: Dioxin degradation